Cardiolipin Biosynthesis CL(12:0/i-14:0/16:0/22:0) (SMP0620487)

Organism: Rattus norvegicus
Category: Metabolite Pathway / Metabolic
Propagated by homology from SMP0193561

Summary:
Cardiolipin (CL) is an important component of the inner mitochondrial membrane where it constitutes about 20% of the total lipid composition. It is essential for the optimal function of numerous enzymes that are involved in mitochondrial energy metabolism (Wikipedia). Cardiolipin biosynthesis occurs mainly in the mitochondria, but there also exists an alternative synthesis route for CDP-diacylglycerol that takes place in the endoplasmic reticulum. This second route may supplement this pathway. All membrane-localized enzymes are coloured dark green in the image. First, dihydroxyacetone phosphate (or glycerone phosphate) from glycolysis is used by the cytosolic enzyme glycerol-3-phosphate dehydrogenase [NAD(+)] to synthesize sn-glycerol 3-phosphate. Second, the mitochondrial outer membrane enzyme glycerol-3-phosphate acyltransferase esterifies an acyl-group to the sn-1 position of sn-glycerol 3-phosphate to form 1-acyl-sn-glycerol 3-phosphate (lysophosphatidic acid or LPA). Third, the enzyme 1-acyl-sn-glycerol-3-phosphate acyltransferase converts LPA into phosphatidic acid (PA or 1,2-diacyl-sn-glycerol 3-phosphate) by esterifying an acyl-group to the sn-2 position of the glycerol backbone. PA is then transferred to the inner mitochondrial membrane to continue cardiolipin synthesis. Fourth, magnesium-dependent phosphatidate cytidylyltransferase catalyzes the conversion of PA into CDP-diacylglycerol. Fifth, CDP-diacylglycerol--glycerol-3-phosphate 3-phosphatidyltransferase synthesizes phosphatidylglycerophosphate (PGP). Sixth, phosphatidylglycerophosphatase and protein-tyrosine phosphatase dephosphorylates PGP to form phosphatidylglycerol (PG). Last, cardiolipin synthase catalyzes the synthesis of cardiolipin by transferring a phosphatidyl group from a second CDP-diacylglycerol to PG. It requires a divalent metal cation cofactor.

References:
PMID 15057822, PMID 22673903, PMID 15489334, PMID 15632090